Cholesterol metabolism in Blautia hydrogenotrophica DSM 10507
Subsystem of Blautia hydrogenotrophica DSM 10507 (MGXlab/DNNGIOR), a genome-scale metabolic model of Blautia hydrogenotrophica DSM 10507. It holds 3 reactions and 2 genes.

1. Dimethylallyltranstransferase, EC 2.5.1.1
   Dimethylallyl diphosphate + Isopentenyl diphosphate → Geranyl diphosphate + Diphosphate  (cytoplasm)
   Genes: 476272.5.peg.1562

2. Geranyltranstransferase, EC 2.5.1.10
   Geranyl diphosphate + Isopentenyl diphosphate → Farnesyl diphosphate + Diphosphate  (cytoplasm)
   Genes: 476272.5.peg.1562

3. Farnesyltranstransferase, EC 2.5.1.29
   Farnesyl diphosphate + Isopentenyl diphosphate → 2-trans,6-trans,10-trans-geranylgeranyl diphosphate(3-) + Diphosphate  (cytoplasm)
   Genes: 476272.5.peg.276

Genes: 476272.5.peg.1562, 476272.5.peg.276